E_coli_ED1a (behzadk/ParaGEM): Reactions with no subsystem
Organism: an organism or community that the file does not name
13 reactions and 15 genes.

1. Flavodoxin reductase (NADPH), EC 1.19.1.1, 1.19.1.
   H+ + NADPH + Flavodoxin (oxidized) - obsolete => NADP+ + Flavodoxin (reduced) - obsolete  (cytosol)
   Genes: (CAR06872_1 and CAR10734_2) or (CAR09365_1 and CAR10734_2) or (CAR09368_1 and CAR10197_1) or (CAR10197_1 and CAR11164_2)

2. Glutaredoxin reductase, EC 1.8.4.2
   Glutaredoxin (oxidized) + 2 Reduced glutathione => Glutaredoxin (reduced) + Oxidized glutathione  (cytosol)
   Genes: CAR07018_1 or CAR07409_1 or CAR08046_2 or CAR10284_1

3. SCYSSL
   2 Reduced glutathione + S-Sulfo-L-cysteine <=> L-Cysteine + Oxidized glutathione + H+ + Sulfite  (cytosol)

4. Biomass reaction
   0.00022315 10-Formyltetrahydrofolate [cytosol] + 0.514035 L-Alanine [cytosol] + 0.00022315 S-Adenosyl-L-methionine [cytosol] + 0.295991 L-Arginine [cytosol] + 0.241217 L-Asparagine [cytosol] + 0.241217 L-Aspartate [cytosol] + 54.1613 ATP [cytosol] + 0.00520851 Calcium [cytosol] + 0.00520851 Chloride [cytosol] + 0.000576388 CoA [cytosol] + 0.000100067 Co2+ [cytosol] + 0.133598 CTP [cytosol] + 0.000709478 Cu2+ [cytosol] + 0.0916417 L-Cysteine [cytosol] + 0.0261836 DATP [cytosol] + 0.0270352 DCTP [cytosol] + 0.0270352 DGTP [cytosol] + 0.0261836 DTTP [cytosol] + 0.00022315 FAD [cytosol] + 0.00671952 Fe2+ [cytosol] + 0.00781326 Fe3+ [cytosol] + 0.263337 L-Glutamine [cytosol] + 0.263337 L-Glutamate [cytosol] + 0.613051 Glycine [cytosol] + 0.215241 GTP [cytosol] + 48.6343 H2O [cytosol] + 0.0948018 L-Histidine [cytosol] + 0.290725 L-Isoleucine [cytosol] + 0.195325 Potassium [cytosol] + 0.0194691 KDO(2)-lipid IV(A) [periplasm] + 0.450835 L-Leucine [cytosol] + 0.343392 L-Lysine [cytosol] + 0.15379 L-Methionine [cytosol] + 0.00868085 Magnesium [cytosol] + 0.00022315 5,10-Methylenetetrahydrofolate [cytosol] + 0.000691466 Mn2+ [cytosol] + 0.000100067 Menaquinol 8 [cytosol] + 0.0139034 Two disacharide linked murein units, pentapeptide crosslinked tetrapeptide (A2pm->D-ala) (middle of chain) [periplasm] + 0.00183223 NAD+ [cytosol] + 0.000447301 NADP+ [cytosol] + 0.01788 Phosphatidylethanolamine (dihexadecanoyl, n-C16:0) [cytosol] + 0.045977 Phosphatidylethanolamine (dihexadecanoyl, n-C16:0) [periplasm] + 0.0541905 Phosphatidylethanolamine (dihexadec-9enoyl, n-C16:1) [cytosol] + 0.0210742 Phosphatidylethanolamine (dihexadec-9enoyl, n-C16:1) [periplasm] + 0.18539 L-Phenylalanine [cytosol] + 0.00022315 Protoheme [cytosol] + 0.221204 L-Proline [cytosol] + 0.00022315 Pyridoxal 5'-phosphate [cytosol] + 0.00022315 Riboflavin [cytosol] + 0.215937 L-Serine [cytosol] + 0.00022315 Siroheme [cytosol] + 0.00434092 Sulfate [cytosol] + 0.00022315 5,6,7,8-Tetrahydrofolate [cytosol] + 0.00022315 Thiamine diphosphate [cytosol] + 0.253858 L-Threonine [cytosol] + 0.0568813 L-Tryptophan [cytosol] + 0.137989 L-Tyrosine [cytosol] + 0.144201 UTP [cytosol] + 0.423447 L-Valine [cytosol] + 0.00034123 Zinc [cytosol] => 53.9864 ADP [cytosol] + 53.9864 H+ [cytosol] + 53.982 Phosphate [cytosol] + 0.774424 Diphosphate [cytosol]

5. Acetohydroxy acid isomeroreductase, EC 1.1.1.86
   (S)-2-Acetolactate + H+ + NADPH => (R)-2,3-Dihydroxy-3-methylbutanoate + NADP+  (cytosol)
   Genes: CAR10440_1

6. 3-ketoacyl-CoA thiolase, EC 2.3.1.9
   3-Oxohexanoyl-CoA + CoA => Acetyl-CoA + Butanoyl-CoA  (cytosol)
   Genes: CAR08983_2 or CAR10522_1

7. 3-ketoacyl-CoA thiolase, EC 2.3.1.9
   3-Oxooctanoyl-CoA + CoA => Acetyl-CoA + Hexanoyl-CoA (n-C6:0CoA)  (cytosol)
   Genes: CAR08983_2 or CAR10522_1

8. 3-ketoacyl-CoA thiolase, EC 2.3.1.9
   3-Oxodecanoyl-CoA + CoA => Acetyl-CoA + Octanoyl-CoA (n-C8:0CoA)  (cytosol)
   Genes: CAR08983_2 or CAR10522_1

9. 3-ketoacyl-CoA thiolase, EC 2.3.1.9
   3-Oxododecanoyl-CoA + CoA => Acetyl-CoA + Decanoyl-CoA (n-C10:0CoA)  (cytosol)
   Genes: CAR08983_2 or CAR10522_1

10. 3-ketoacyl-CoA thiolase, EC 2.3.1.9
   3-Oxotetradecanoyl-CoA + CoA => Acetyl-CoA + Dodecanoyl-CoA (n-C12:0CoA)  (cytosol)
   Genes: CAR08983_2 or CAR10522_1

11. 3-ketoacyl-CoA thiolase, EC 2.3.1.9
   3-Oxohexadecanoyl-CoA + CoA => Acetyl-CoA + Tetradecanoyl-CoA (n-C14:0CoA)  (cytosol)
   Genes: CAR08983_2 or CAR10522_1

12. Phosphonate hydrogenase (periplasm)
   H2O + Phosphonate => H2 + Phosphate  (periplasm)
   Genes: CAR06616_1

13. Xylose isomerase, EC 5.3.1.5
   D-Fructose => D-Glucose  (cytosol)
   Genes: CAR10239_1